A KEGG organism pathway
Organism: Talaromyces marneffei (Eukaryotes > Fungi > Ascomycetes > Eurotiomycetes) (part 1 of 10)
The steps and any description are KEGG's general ones. This genome's genes are matched to them by orthology.

Reaction sequence 1:
(1) Acetyl-[acyl-carrier protein] + Malonyl-[acyl-carrier protein] <=> Acetoacetyl-[acp]. Acetyl-[acyl-carrier protein] + Malonyl-[acyl-carrier protein] <=> Acetoacetyl-[acp] + CO2 + Acyl-carrier protein (R04355, EC 2.3.1.179, 2.3.1.86). Catalysed by fatty acid synthase subunit alpha, fungi type: EYB26_005504, EYB26_006385, EYB26_007410, EYB26_009148; 3-oxoacyl-[acyl-carrier-protein] synthase II: EYB26_005784.
(2) Acetoacetyl-[acp] <=> (3R)-3-Hydroxybutanoyl-[acyl-carrier protein]. (3R)-3-Hydroxybutanoyl-[acyl-carrier protein] + NADP+ <=> Acetoacetyl-[acp] + NADPH + H+ (R04533, EC 1.1.1.100, 2.3.1.86). Catalysed by 3-oxoacyl-[acyl-carrier protein] reductase: EYB26_000516, EYB26_002721, EYB26_003029, EYB26_004247, EYB26_007596; fatty acid synthase subunit alpha, fungi type: EYB26_005504, EYB26_006385, EYB26_007410, EYB26_009148.
(3) (3R)-3-Hydroxybutanoyl-[acyl-carrier protein] <=> But-2-enoyl-[acyl-carrier protein]. (3R)-3-Hydroxybutanoyl-[acyl-carrier protein] <=> But-2-enoyl-[acyl-carrier protein] + H2O (R04428, EC 2.3.1.86). Catalysed by fatty acid synthase subunit beta, fungi type: EYB26_005505, EYB26_006384, EYB26_007408, EYB26_009147.
(4) But-2-enoyl-[acyl-carrier protein] <=> Butyryl-[acp]. Butyryl-[acp] + NADP+ <=> But-2-enoyl-[acyl-carrier protein] + NADPH + H+ (R04430, EC 2.3.1.86, 1.3.1.-). Catalysed by fatty acid synthase subunit beta, fungi type: EYB26_005505, EYB26_006384, EYB26_007408, EYB26_009147; mitochondrial enoyl-[acyl-carrier protein] reductase / trans-2-enoyl-CoA reductase: EYB26_009154.
(5) Butyryl-[acp] + Malonyl-[acyl-carrier protein] <=> 3-Oxohexanoyl-[acp]. Butyryl-[acp] + Malonyl-[acyl-carrier protein] <=> 3-Oxohexanoyl-[acp] + CO2 + Acyl-carrier protein (R04952, EC 2.3.1.179, 2.3.1.86). Catalysed by fatty acid synthase subunit alpha, fungi type: EYB26_005504, EYB26_006385, EYB26_007410, EYB26_009148; 3-oxoacyl-[acyl-carrier-protein] synthase II: EYB26_005784.
(6) 3-Oxohexanoyl-[acp] <=> (3R)-3-Hydroxyhexanoyl-[acyl-carrier protein]. (3R)-3-Hydroxyhexanoyl-[acyl-carrier protein] + NADP+ <=> 3-Oxohexanoyl-[acp] + NADPH + H+ (R04953, EC 1.1.1.100, 2.3.1.86). Catalysed by 3-oxoacyl-[acyl-carrier protein] reductase: EYB26_000516, EYB26_002721, EYB26_003029, EYB26_004247, EYB26_007596; fatty acid synthase subunit alpha, fungi type: EYB26_005504, EYB26_006385, EYB26_007410, EYB26_009148.
(7) (3R)-3-Hydroxyhexanoyl-[acyl-carrier protein] <=> trans-Hex-2-enoyl-[acp]. (3R)-3-Hydroxyhexanoyl-[acyl-carrier protein] <=> trans-Hex-2-enoyl-[acp] + H2O (R04954, EC 2.3.1.86). Catalysed by fatty acid synthase subunit beta, fungi type: EYB26_005505, EYB26_006384, EYB26_007408, EYB26_009147.
(8) trans-Hex-2-enoyl-[acp] <=> Hexanoyl-[acp]. Hexanoyl-[acp] + NADP+ <=> trans-Hex-2-enoyl-[acp] + NADPH + H+ (R04956, EC 2.3.1.86, 1.3.1.-). Catalysed by fatty acid synthase subunit beta, fungi type: EYB26_005505, EYB26_006384, EYB26_007408, EYB26_009147; mitochondrial enoyl-[acyl-carrier protein] reductase / trans-2-enoyl-CoA reductase: EYB26_009154.
(9) Hexanoyl-[acp] + Malonyl-[acyl-carrier protein] <=> 3-Oxooctanoyl-[acp]. Hexanoyl-[acp] + Malonyl-[acyl-carrier protein] <=> 3-Oxooctanoyl-[acp] + CO2 + Acyl-carrier protein (R04957, EC 2.3.1.179, 2.3.1.86). Catalysed by fatty acid synthase subunit alpha, fungi type: EYB26_005504, EYB26_006385, EYB26_007410, EYB26_009148; 3-oxoacyl-[acyl-carrier-protein] synthase II: EYB26_005784.
(10) 3-Oxooctanoyl-[acp] <=> (3R)-3-Hydroxyoctanoyl-[acyl-carrier protein]. (3R)-3-Hydroxyoctanoyl-[acyl-carrier protein] + NADP+ <=> 3-Oxooctanoyl-[acp] + NADPH + H+ (R04536, EC 1.1.1.100, 2.3.1.86). Catalysed by 3-oxoacyl-[acyl-carrier protein] reductase: EYB26_000516, EYB26_002721, EYB26_003029, EYB26_004247, EYB26_007596; fatty acid synthase subunit alpha, fungi type: EYB26_005504, EYB26_006385, EYB26_007410, EYB26_009148.
(11) (3R)-3-Hydroxyoctanoyl-[acyl-carrier protein] <=> trans-Oct-2-enoyl-[acp]. (3R)-3-Hydroxyoctanoyl-[acyl-carrier protein] <=> trans-Oct-2-enoyl-[acp] + H2O (R04537, EC 2.3.1.86). Catalysed by fatty acid synthase subunit beta, fungi type: EYB26_005505, EYB26_006384, EYB26_007408, EYB26_009147.
(12) trans-Oct-2-enoyl-[acp] <=> Octanoyl-[acp]. Octanoyl-[acp] + NADP+ <=> trans-Oct-2-enoyl-[acp] + NADPH + H+ (R04959, EC 2.3.1.86, 1.3.1.-). Catalysed by fatty acid synthase subunit beta, fungi type: EYB26_005505, EYB26_006384, EYB26_007408, EYB26_009147; mitochondrial enoyl-[acyl-carrier protein] reductase / trans-2-enoyl-CoA reductase: EYB26_009154.
(13) Octanoyl-[acp] + Malonyl-[acyl-carrier protein] <=> 3-Oxodecanoyl-[acp]. Octanoyl-[acp] + Malonyl-[acyl-carrier protein] <=> 3-Oxodecanoyl-[acp] + CO2 + Acyl-carrier protein (R04960, EC 2.3.1.179, 2.3.1.86). Catalysed by fatty acid synthase subunit alpha, fungi type: EYB26_005504, EYB26_006385, EYB26_007410, EYB26_009148; 3-oxoacyl-[acyl-carrier-protein] synthase II: EYB26_005784.
(14) 3-Oxodecanoyl-[acp] <=> (3R)-3-Hydroxydecanoyl-[acyl-carrier protein]. (3R)-3-Hydroxydecanoyl-[acyl-carrier protein] + NADP+ <=> 3-Oxodecanoyl-[acp] + NADPH (R04534, EC 1.1.1.100, 2.3.1.86). Catalysed by 3-oxoacyl-[acyl-carrier protein] reductase: EYB26_000516, EYB26_002721, EYB26_003029, EYB26_004247, EYB26_007596; fatty acid synthase subunit alpha, fungi type: EYB26_005504, EYB26_006385, EYB26_007410, EYB26_009148.
(15) (3R)-3-Hydroxydecanoyl-[acyl-carrier protein] <=> trans-Dec-2-enoyl-[acp]. (3R)-3-Hydroxydecanoyl-[acyl-carrier protein] <=> trans-Dec-2-enoyl-[acp] + H2O (R04535, EC 2.3.1.86). Catalysed by fatty acid synthase subunit beta, fungi type: EYB26_005505, EYB26_006384, EYB26_007408, EYB26_009147.
(16) trans-Dec-2-enoyl-[acp] <=> Decanoyl-[acp]. Decanoyl-[acp] + NADP+ <=> trans-Dec-2-enoyl-[acp] + NADPH + H+ (R04962, EC 2.3.1.86, 1.3.1.-). Catalysed by fatty acid synthase subunit beta, fungi type: EYB26_005505, EYB26_006384, EYB26_007408, EYB26_009147; mitochondrial enoyl-[acyl-carrier protein] reductase / trans-2-enoyl-CoA reductase: EYB26_009154.
(17) Decanoyl-[acp] + Malonyl-[acyl-carrier protein] <=> 3-Oxododecanoyl-[acp]. Decanoyl-[acp] + Malonyl-[acyl-carrier protein] <=> 3-Oxododecanoyl-[acp] + CO2 + Acyl-carrier protein (R04963, EC 2.3.1.179, 2.3.1.86). Catalysed by fatty acid synthase subunit alpha, fungi type: EYB26_005504, EYB26_006385, EYB26_007410, EYB26_009148; 3-oxoacyl-[acyl-carrier-protein] synthase II: EYB26_005784.
(18) 3-Oxododecanoyl-[acp] <=> (3R)-3-Hydroxydodecanoyl-[acyl-carrier protein]. (3R)-3-Hydroxydodecanoyl-[acyl-carrier protein] + NADP+ <=> 3-Oxododecanoyl-[acp] + NADPH + H+ (R04964, EC 1.1.1.100, 2.3.1.86). Catalysed by 3-oxoacyl-[acyl-carrier protein] reductase: EYB26_000516, EYB26_002721, EYB26_003029, EYB26_004247, EYB26_007596; fatty acid synthase subunit alpha, fungi type: EYB26_005504, EYB26_006385, EYB26_007410, EYB26_009148.
(19) (3R)-3-Hydroxydodecanoyl-[acyl-carrier protein] <=> trans-Dodec-2-enoyl-[acp]. (3R)-3-Hydroxydodecanoyl-[acyl-carrier protein] <=> trans-Dodec-2-enoyl-[acp] + H2O (R04965, EC 2.3.1.86). Catalysed by fatty acid synthase subunit beta, fungi type: EYB26_005505, EYB26_006384, EYB26_007408, EYB26_009147.
(20) trans-Dodec-2-enoyl-[acp] <=> Dodecanoyl-[acyl-carrier protein]. Dodecanoyl-[acyl-carrier protein] + NADP+ <=> trans-Dodec-2-enoyl-[acp] + NADPH + H+ (R04725, EC 2.3.1.86, 1.3.1.-). Catalysed by fatty acid synthase subunit beta, fungi type: EYB26_005505, EYB26_006384, EYB26_007408, EYB26_009147; mitochondrial enoyl-[acyl-carrier protein] reductase / trans-2-enoyl-CoA reductase: EYB26_009154.
(21) Dodecanoyl-[acyl-carrier protein] + Malonyl-[acyl-carrier protein] <=> 3-Oxotetradecanoyl-[acp]. Dodecanoyl-[acyl-carrier protein] + Malonyl-[acyl-carrier protein] <=> 3-Oxotetradecanoyl-[acp] + CO2 + Acyl-carrier protein (R04726, EC 2.3.1.179, 2.3.1.86). Catalysed by fatty acid synthase subunit alpha, fungi type: EYB26_005504, EYB26_006385, EYB26_007410, EYB26_009148; 3-oxoacyl-[acyl-carrier-protein] synthase II: EYB26_005784.
(22) 3-Oxotetradecanoyl-[acp] <=> (3R)-3-Hydroxytetradecanoyl-[acyl-carrier protein]. (3R)-3-Hydroxytetradecanoyl-[acyl-carrier protein] + NADP+ <=> 3-Oxotetradecanoyl-[acp] + NADPH + H+ (R04566, EC 1.1.1.100, 2.3.1.86). Catalysed by 3-oxoacyl-[acyl-carrier protein] reductase: EYB26_000516, EYB26_002721, EYB26_003029, EYB26_004247, EYB26_007596; fatty acid synthase subunit alpha, fungi type: EYB26_005504, EYB26_006385, EYB26_007410, EYB26_009148.
(23) (3R)-3-Hydroxytetradecanoyl-[acyl-carrier protein] <=> trans-Tetradec-2-enoyl-[acp]. (3R)-3-Hydroxytetradecanoyl-[acyl-carrier protein] <=> trans-Tetradec-2-enoyl-[acp] + H2O (R04568, EC 2.3.1.86). Catalysed by fatty acid synthase subunit beta, fungi type: EYB26_005505, EYB26_006384, EYB26_007408, EYB26_009147.
(24) trans-Tetradec-2-enoyl-[acp] <=> Tetradecanoyl-[acp]. Tetradecanoyl-[acp] + NADP+ <=> trans-Tetradec-2-enoyl-[acp] + NADPH + H+ (R04967, EC 2.3.1.86, 1.3.1.-). Catalysed by fatty acid synthase subunit beta, fungi type: EYB26_005505, EYB26_006384, EYB26_007408, EYB26_009147; mitochondrial enoyl-[acyl-carrier protein] reductase / trans-2-enoyl-CoA reductase: EYB26_009154.
(25) Tetradecanoyl-[acp] + Malonyl-[acyl-carrier protein] <=> 3-Oxohexadecanoyl-[acp]. Tetradecanoyl-[acp] + Malonyl-[acyl-carrier protein] <=> 3-Oxohexadecanoyl-[acp] + CO2 + Acyl-carrier protein (R04968, EC 2.3.1.179, 2.3.1.86). Catalysed by fatty acid synthase subunit alpha, fungi type: EYB26_005504, EYB26_006385, EYB26_007410, EYB26_009148; 3-oxoacyl-[acyl-carrier-protein] synthase II: EYB26_005784.
(26) 3-Oxohexadecanoyl-[acp] <=> (3R)-3-Hydroxypalmitoyl-[acyl-carrier protein]. (3R)-3-Hydroxypalmitoyl-[acyl-carrier protein] + NADP+ <=> 3-Oxohexadecanoyl-[acp] + NADPH + H+ (R04543, EC 1.1.1.100, 2.3.1.86). Catalysed by 3-oxoacyl-[acyl-carrier protein] reductase: EYB26_000516, EYB26_002721, EYB26_003029, EYB26_004247, EYB26_007596; fatty acid synthase subunit alpha, fungi type: EYB26_005504, EYB26_006385, EYB26_007410, EYB26_009148.
(27) (3R)-3-Hydroxypalmitoyl-[acyl-carrier protein] <=> trans-Hexadec-2-enoyl-[acp]. (3R)-3-Hydroxypalmitoyl-[acyl-carrier protein] <=> trans-Hexadec-2-enoyl-[acp] + H2O (R04544, EC 2.3.1.86). Catalysed by fatty acid synthase subunit beta, fungi type: EYB26_005505, EYB26_006384, EYB26_007408, EYB26_009147.
(28) trans-Hexadec-2-enoyl-[acp] <=> Hexadecanoyl-[acp]. Hexadecanoyl-[acp] + NADP+ <=> trans-Hexadec-2-enoyl-[acp] + NADPH + H+ (R04970, EC 2.3.1.86, 1.3.1.-). Catalysed by fatty acid synthase subunit beta, fungi type: EYB26_005505, EYB26_006384, EYB26_007408, EYB26_009147; mitochondrial enoyl-[acyl-carrier protein] reductase / trans-2-enoyl-CoA reductase: EYB26_009154.

Reaction sequence 2:
(1) Acetyl-CoA + Oxaloacetate <=> Citrate. Citrate + CoA <=> Acetyl-CoA + H2O + Oxaloacetate (R00351, EC 2.3.3.1). Catalysed by citrate synthase: EYB26_000197, EYB26_007011, EYB26_007409.
(2) Citrate <=> Isocitrate. Citrate <=> cis-Aconitate + H2O (R01325, EC 4.2.1.3). Catalysed by aconitate hydratase: EYB26_003949. Then: Isocitrate <=> cis-Aconitate + H2O (R01900, EC 4.2.1.3). Catalysed by aconitate hydratase: EYB26_003949. Alternatively: Citrate <=> Isocitrate (R01324, EC 4.2.1.3). Catalysed by aconitate hydratase: EYB26_003949.
(3) Isocitrate <=> 2-Oxoglutarate. Isocitrate + NADP+ <=> Oxalosuccinate + NADPH + H+ (R01899, EC 1.1.1.42). Catalysed by isocitrate dehydrogenase: EYB26_009775. Then: Oxalosuccinate <=> 2-Oxoglutarate + CO2 (R00268, EC 1.1.1.42). Catalysed by isocitrate dehydrogenase: EYB26_009775. Alternatively: Isocitrate + NADP+ <=> 2-Oxoglutarate + CO2 + NADPH + H+ (R00267, EC 1.1.1.42). Catalysed by isocitrate dehydrogenase: EYB26_009775. Alternatively: Isocitrate + NAD+ <=> 2-Oxoglutarate + CO2 + NADH + H+ (R00709, EC 1.1.1.41). Catalysed by isocitrate dehydrogenase (NAD+): EYB26_002971, EYB26_003366.
(4) 2-Oxoglutarate + Enzyme N6-(lipoyl)lysine => [Dihydrolipoyllysine-residue succinyltransferase] S-succinyldihydrolipoyllysine. 2-Oxoglutarate + Thiamin diphosphate <=> 3-Carboxy-1-hydroxypropyl-ThPP + CO2 (R00621, EC 1.2.4.2). Catalysed by 2-oxoglutarate dehydrogenase E1 component: EYB26_005385. Then: 3-Carboxy-1-hydroxypropyl-ThPP + Enzyme N6-(lipoyl)lysine <=> [Dihydrolipoyllysine-residue succinyltransferase] S-succinyldihydrolipoyllysine + Thiamin diphosphate (R03316, EC 1.2.4.2). Catalysed by 2-oxoglutarate dehydrogenase E1 component: EYB26_005385. Alternatively: 2-Oxoglutarate + Enzyme N6-(lipoyl)lysine <=> [Dihydrolipoyllysine-residue succinyltransferase] S-succinyldihydrolipoyllysine + CO2 (R01700, EC 1.2.4.2). Catalysed by 2-oxoglutarate dehydrogenase E1 component: EYB26_005385.
(5) [Dihydrolipoyllysine-residue succinyltransferase] S-succinyldihydrolipoyllysine => Succinyl-CoA + Enzyme N6-(dihydrolipoyl)lysine. Succinyl-CoA + Enzyme N6-(dihydrolipoyl)lysine <=> CoA + [Dihydrolipoyllysine-residue succinyltransferase] S-succinyldihydrolipoyllysine (R02570, EC 2.3.1.61). Catalysed by 2-oxoglutarate dehydrogenase E2 component (dihydrolipoamide succinyltransferase): EYB26_009123.
(6) Enzyme N6-(dihydrolipoyl)lysine <=> Enzyme N6-(lipoyl)lysine. Enzyme N6-(dihydrolipoyl)lysine + NAD+ <=> Enzyme N6-(lipoyl)lysine + NADH + H+ (R07618, EC 1.8.1.4). Catalysed by dihydrolipoyl dehydrogenase: EYB26_004808.
(7) Succinyl-CoA <=> Succinate. GTP + Succinate + CoA <=> GDP + Orthophosphate + Succinyl-CoA (R00432, EC 6.2.1.4). Catalysed by succinyl-CoA synthetase alpha subunit: EYB26_004541, EYB26_005469; succinyl-CoA synthetase beta subunit: EYB26_004628. Alternatively: ITP + Succinate + CoA <=> IDP + Orthophosphate + Succinyl-CoA (R00727, EC 6.2.1.4). Catalysed by succinyl-CoA synthetase alpha subunit: EYB26_004541, EYB26_005469; succinyl-CoA synthetase beta subunit: EYB26_004628.
(8) Succinate <=> Fumarate. Quinone + Succinate <=> Hydroquinone + Fumarate (R02164, EC 1.3.5.1). Catalysed by succinate dehydrogenase (ubiquinone) flavoprotein subunit: EYB26_004355, EYB26_009824; succinate dehydrogenase (ubiquinone) iron-sulfur subunit: EYB26_004954; succinate dehydrogenase (ubiquinone) cytochrome b560 subunit: EYB26_003674, EYB26_004365; succinate dehydrogenase (ubiquinone) membrane anchor subunit: EYB26_002738.
(9) Fumarate <=> (S)-Malate. (S)-Malate <=> Fumarate + H2O (R01082, EC 4.2.1.2). Catalysed by fumarate hydratase, class II: EYB26_000291.
(10) (S)-Malate <=> Oxaloacetate. (S)-Malate + NAD+ <=> Oxaloacetate + NADH + H+ (R00342, EC 1.1.1.37). Catalysed by malate dehydrogenase: EYB26_007380, EYB26_009640.

Reaction sequence 3:
(1) beta-D-Glucose 6-phosphate <=> D-Glucono-1,5-lactone 6-phosphate. beta-D-Glucose 6-phosphate + NADP+ <=> D-Glucono-1,5-lactone 6-phosphate + NADPH + H+ (R02736, EC 1.1.1.363, 1.1.1.49). Catalysed by glucose-6-phosphate 1-dehydrogenase: EYB26_009807. Alternatively: beta-D-Glucose 6-phosphate + NAD+ <=> D-Glucono-1,5-lactone 6-phosphate + NADH + H+ (R10907, EC 1.1.1.363). Catalysed by glucose-6-phosphate 1-dehydrogenase: EYB26_009807.
(2) D-Glucono-1,5-lactone 6-phosphate <=> 6-Phospho-D-gluconate. D-Glucono-1,5-lactone 6-phosphate + H2O <=> 6-Phospho-D-gluconate (R02035, EC 3.1.1.31). Catalysed by 6-phosphogluconolactonase: EYB26_008554.
(3) 6-Phospho-D-gluconate <=> D-Ribulose 5-phosphate. 6-Phospho-D-gluconate + NADP+ <=> D-Ribulose 5-phosphate + CO2 + NADPH + H+ (R01528, EC 1.1.1.44). Catalysed by 6-phosphogluconate dehydrogenase: EYB26_002621, EYB26_005896. Alternatively: 6-Phospho-D-gluconate + NAD+ <=> D-Ribulose 5-phosphate + CO2 + NADH + H+ (R10221, EC 1.1.1.343). Catalysed by 6-phosphogluconate dehydrogenase: EYB26_002621, EYB26_005896.
(4) D-Ribulose 5-phosphate <=> D-Xylulose 5-phosphate (R01529, EC 5.1.3.1). Catalysed by ribulose-phosphate 3-epimerase: EYB26_008734.
(5) From the product of step 3: D-Ribulose 5-phosphate <=> D-Ribose 5-phosphate. D-Ribose 5-phosphate <=> D-Ribulose 5-phosphate (R01056, EC 5.3.1.6). Catalysed by ribose 5-phosphate isomerase A: EYB26_002037; ribose 5-phosphate isomerase B: EYB26_003550.
(6) D-Ribose 5-phosphate + D-Xylulose 5-phosphate <=> Sedoheptulose 7-phosphate + D-Glyceraldehyde 3-phosphate. Sedoheptulose 7-phosphate + D-Glyceraldehyde 3-phosphate <=> D-Ribose 5-phosphate + D-Xylulose 5-phosphate (R01641, EC 2.2.1.1). Catalysed by transketolase: EYB26_002892.
(7) Sedoheptulose 7-phosphate + D-Glyceraldehyde 3-phosphate <=> D-Erythrose 4-phosphate + D-Fructose 6-phosphate (R08575, EC 2.2.1.2). Catalysed by transaldolase: EYB26_003984.
(8) D-Erythrose 4-phosphate + D-Xylulose 5-phosphate <=> D-Fructose 6-phosphate + D-Glyceraldehyde 3-phosphate. D-Fructose 6-phosphate + D-Glyceraldehyde 3-phosphate <=> D-Erythrose 4-phosphate + D-Xylulose 5-phosphate (R01067, EC 2.2.1.1). Catalysed by transketolase: EYB26_002892.
(9) D-Fructose 6-phosphate <=> alpha-D-Glucose 6-phosphate. alpha-D-Glucose 6-phosphate <=> D-Fructose 6-phosphate (R13199, EC 5.3.1.9). Catalysed by glucose-6-phosphate isomerase: EYB26_004763.
(10) alpha-D-Glucose 6-phosphate <=> beta-D-Glucose 6-phosphate (R02739, EC 5.1.3.15, 5.3.1.9). Catalysed by glucose-6-phosphate 1-epimerase: EYB26_008017; glucose-6-phosphate isomerase: EYB26_004763.

Reaction sequence 4:
(1) Pyruvate <=> (S)-2-Acetolactate. (S)-2-Acetolactate + CO2 <=> 2 Pyruvate (R00226, EC 2.2.1.6). Catalysed by acetolactate synthase I/II/III large subunit: EYB26_000493; acetolactate synthase I/III small subunit: EYB26_001165.
(2) (S)-2-Acetolactate <=> 3-Hydroxy-3-methyl-2-oxobutanoic acid (R05071, EC 1.1.1.86). Catalysed by ketol-acid reductoisomerase: EYB26_009943.
(3) 3-Hydroxy-3-methyl-2-oxobutanoic acid => (R)-2,3-Dihydroxy-3-methylbutanoate. (R)-2,3-Dihydroxy-3-methylbutanoate + NADP+ <=> 3-Hydroxy-3-methyl-2-oxobutanoic acid + NADPH + H+ (R04440, EC 1.1.1.86). Catalysed by ketol-acid reductoisomerase: EYB26_009943.
  Alternative to steps 2-3: (S)-2-Acetolactate => (R)-2,3-Dihydroxy-3-methylbutanoate. (R)-2,3-Dihydroxy-3-methylbutanoate + NADP+ <=> (S)-2-Acetolactate + NADPH + H+ (R04439, EC 1.1.1.86). Catalysed by ketol-acid reductoisomerase: EYB26_009943.
(4) (R)-2,3-Dihydroxy-3-methylbutanoate <=> 3-Methyl-2-oxobutanoic acid. (R)-2,3-Dihydroxy-3-methylbutanoate <=> 3-Methyl-2-oxobutanoic acid + H2O (R04441, EC 4.2.1.9). Catalysed by dihydroxy-acid dehydratase: EYB26_000680, EYB26_008133.
(5) 3-Methyl-2-oxobutanoic acid <=> L-Valine. L-Valine + 2-Oxoglutarate <=> 3-Methyl-2-oxobutanoic acid + L-Glutamate (R01214, EC 2.6.1.42). Catalysed by branched-chain amino acid aminotransferase: EYB26_001202, EYB26_004070, EYB26_005028, EYB26_009381.
(6) New starting compound: 2-Oxobutanoate <=> (S)-2-Aceto-2-hydroxybutanoate. Pyruvate + 2-Oxobutanoate <=> (S)-2-Aceto-2-hydroxybutanoate + CO2 (R08648, EC 2.2.1.6). Catalysed by acetolactate synthase I/II/III large subunit: EYB26_000493; acetolactate synthase I/III small subunit: EYB26_001165.
(7) (S)-2-Aceto-2-hydroxybutanoate <=> (R)-3-Hydroxy-3-methyl-2-oxopentanoate (R05069, EC 1.1.1.86). Catalysed by ketol-acid reductoisomerase: EYB26_009943.
(8) (R)-3-Hydroxy-3-methyl-2-oxopentanoate => (R)-2,3-Dihydroxy-3-methylpentanoate. (R)-2,3-Dihydroxy-3-methylpentanoate + NADP+ <=> (R)-3-Hydroxy-3-methyl-2-oxopentanoate + NADPH + H+ (R05068, EC 1.1.1.86). Catalysed by ketol-acid reductoisomerase: EYB26_009943.
(9) (R)-2,3-Dihydroxy-3-methylpentanoate <=> (S)-3-Methyl-2-oxopentanoic acid. (R)-2,3-Dihydroxy-3-methylpentanoate <=> (S)-3-Methyl-2-oxopentanoic acid + H2O (R05070, EC 4.2.1.9). Catalysed by dihydroxy-acid dehydratase: EYB26_000680, EYB26_008133.
(10) (S)-3-Methyl-2-oxopentanoic acid <=> L-Isoleucine. L-Isoleucine + 2-Oxoglutarate <=> (S)-3-Methyl-2-oxopentanoic acid + L-Glutamate (R02199, EC 2.6.1.42). Catalysed by branched-chain amino acid aminotransferase: EYB26_001202, EYB26_004070, EYB26_005028, EYB26_009381.

Reaction sequence 5:
(1) 5-Phospho-alpha-D-ribose 1-diphosphate <=> 1-(5-Phospho-D-ribosyl)-ATP. 1-(5-Phospho-D-ribosyl)-ATP + Diphosphate <=> ATP + 5-Phospho-alpha-D-ribose 1-diphosphate (R01071, EC 2.4.2.17). Catalysed by ATP phosphoribosyltransferase: EYB26_004880.
(2) 1-(5-Phospho-D-ribosyl)-ATP <=> Phosphoribosyl-AMP. 1-(5-Phospho-D-ribosyl)-ATP + H2O <=> Phosphoribosyl-AMP + Diphosphate (R04035, EC 3.6.1.31). Catalysed by phosphoribosyl-ATP pyrophosphohydrolase / phosphoribosyl-AMP cyclohydrolase / histidinol dehydrogenase: EYB26_006086.
(3) Phosphoribosyl-AMP <=> 5-(5-Phospho-D-ribosylaminoformimino)-1-(5-phosphoribosyl)-imidazole-4-carboxamide. Phosphoribosyl-AMP + H2O <=> 5-(5-Phospho-D-ribosylaminoformimino)-1-(5-phosphoribosyl)-imidazole-4-carboxamide (R04037, EC 3.5.4.19). Catalysed by phosphoribosyl-ATP pyrophosphohydrolase / phosphoribosyl-AMP cyclohydrolase / histidinol dehydrogenase: EYB26_006086.
(4) 5-(5-Phospho-D-ribosylaminoformimino)-1-(5-phosphoribosyl)-imidazole-4-carboxamide <=> N-(5'-Phospho-D-1'-ribulosylformimino)-5-amino-1-(5''-phospho-D-ribosyl)-4-imidazolecarboxamide (R04640, EC 5.3.1.16). Catalysed by phosphoribosylformimino-5-aminoimidazole carboxamide ribotide isomerase: EYB26_004538.
(5) N-(5'-Phospho-D-1'-ribulosylformimino)-5-amino-1-(5''-phospho-D-ribosyl)-4-imidazolecarboxamide <=> D-erythro-1-(Imidazol-4-yl)glycerol 3-phosphate. N-(5'-Phospho-D-1'-ribulosylformimino)-5-amino-1-(5''-phospho-D-ribosyl)-4-imidazolecarboxamide + L-Glutamine <=> D-erythro-1-(Imidazol-4-yl)glycerol 3-phosphate + 1-(5'-Phosphoribosyl)-5-amino-4-imidazolecarboxamide + L-Glutamate (R04558, EC 4.3.2.10). Catalysed by imidazole glycerol-phosphate synthase: EYB26_001308.
(6) D-erythro-1-(Imidazol-4-yl)glycerol 3-phosphate <=> 3-(Imidazol-4-yl)-2-oxopropyl phosphate. D-erythro-1-(Imidazol-4-yl)glycerol 3-phosphate <=> 3-(Imidazol-4-yl)-2-oxopropyl phosphate + H2O (R03457, EC 4.2.1.19). Catalysed by imidazoleglycerol-phosphate dehydratase: EYB26_009710.
(7) 3-(Imidazol-4-yl)-2-oxopropyl phosphate <=> L-Histidinol phosphate. L-Histidinol phosphate + 2-Oxoglutarate <=> 3-(Imidazol-4-yl)-2-oxopropyl phosphate + L-Glutamate (R03243, EC 2.6.1.9). Catalysed by histidinol-phosphate aminotransferase: EYB26_006131.
(8) L-Histidinol phosphate <=> L-Histidinol. L-Histidinol phosphate + H2O <=> L-Histidinol + Orthophosphate (R03013, EC 3.1.3.15). Catalysed by histidinol-phosphatase (PHP family): EYB26_004576.
(9) L-Histidinol <=> L-Histidinal. L-Histidinol + NAD+ <=> L-Histidinal + NADH + H+ (R03012, EC 1.1.1.23). Catalysed by phosphoribosyl-ATP pyrophosphohydrolase / phosphoribosyl-AMP cyclohydrolase / histidinol dehydrogenase: EYB26_006086.
(10) L-Histidinal <=> L-Histidine. L-Histidinal + H2O + NAD+ <=> L-Histidine + NADH + H+ (R01163, EC 1.1.1.23). Catalysed by phosphoribosyl-ATP pyrophosphohydrolase / phosphoribosyl-AMP cyclohydrolase / histidinol dehydrogenase: EYB26_006086.

Reaction sequence 6:
(1) 2-Oxoglutarate + Acetyl-CoA <=> (R)-2-Hydroxybutane-1,2,4-tricarboxylate. Acetyl-CoA + H2O + 2-Oxoglutarate <=> (R)-2-Hydroxybutane-1,2,4-tricarboxylate + CoA (R00271, EC 2.3.3.14). Catalysed by homocitrate synthase: EYB26_005247.
(2) (R)-2-Hydroxybutane-1,2,4-tricarboxylate <=> (Z)-But-1-ene-1,2,4-tricarboxylate. (R)-2-Hydroxybutane-1,2,4-tricarboxylate <=> (Z)-But-1-ene-1,2,4-tricarboxylate + H2O (R03444, EC 4.2.1.-). Catalysed by homoaconitase: EYB26_001099.
(3) (Z)-But-1-ene-1,2,4-tricarboxylate <=> Homoisocitrate. Homoisocitrate <=> (Z)-But-1-ene-1,2,4-tricarboxylate + H2O (R04371, EC 4.2.1.36). Catalysed by homoaconitate hydratase: EYB26_009661.
(4) Homoisocitrate <=> 2-Oxoadipate. Homoisocitrate + NAD+ <=> 2-Oxoadipate + CO2 + NADH + H+ (R01934, EC 1.1.1.87). Catalysed by homoisocitrate dehydrogenase: EYB26_007915.
(5) 2-Oxoadipate <=> L-2-Aminoadipate. L-2-Aminoadipate + 2-Oxoglutarate <=> 2-Oxoadipate + L-Glutamate (R01939, EC 2.6.1.39). Catalysed by aromatic amino acid aminotransferase I / 2-aminoadipate transaminase: EYB26_001982.
(6) L-2-Aminoadipate <=> L-2-Aminoadipate adenylate. L-2-Aminoadipate + ATP <=> L-2-Aminoadipate adenylate + Diphosphate (R03098, EC 1.2.1.95). Catalysed by L-2-aminoadipate reductase: EYB26_000537.
(7) L-2-Aminoadipate adenylate <=> alpha-Aminoadipoyl-S-acyl enzyme. L-2-Aminoadipate adenylate + Holo-Lys2 <=> alpha-Aminoadipoyl-S-acyl enzyme + AMP (R04863, EC 1.2.1.95). Catalysed by L-2-aminoadipate reductase: EYB26_000537.
(8) alpha-Aminoadipoyl-S-acyl enzyme <=> L-2-Aminoadipate 6-semialdehyde. alpha-Aminoadipoyl-S-acyl enzyme + NADPH + H+ <=> L-2-Aminoadipate 6-semialdehyde + Holo-Lys2 + NADP+ (R04390, EC 1.2.1.95). Catalysed by L-2-aminoadipate reductase: EYB26_000537.
(9) L-2-Aminoadipate 6-semialdehyde <=> N6-(L-1,3-Dicarboxypropyl)-L-lysine. N6-(L-1,3-Dicarboxypropyl)-L-lysine + NADP+ + H2O <=> L-Glutamate + L-2-Aminoadipate 6-semialdehyde + NADPH + H+ (R02315, EC 1.5.1.10). Catalysed by saccharopine dehydrogenase (NADP+, L-glutamate forming): EYB26_005353.
(10) N6-(L-1,3-Dicarboxypropyl)-L-lysine <=> L-Lysine. N6-(L-1,3-Dicarboxypropyl)-L-lysine + NAD+ + H2O <=> L-Lysine + 2-Oxoglutarate + NADH + H+ (R00715, EC 1.5.1.7). Catalysed by saccharopine dehydrogenase (NAD+, L-lysine forming): EYB26_000569.

Reaction sequence 7:
(1) alpha-D-Glucose <=> alpha-D-Glucose 6-phosphate. ATP + alpha-D-Glucose <=> ADP + alpha-D-Glucose 6-phosphate (R01786, EC 2.7.1.1). Catalysed by hexokinase: EYB26_000234, EYB26_000312, EYB26_001345, EYB26_002848, EYB26_005540.
(2) alpha-D-Glucose 6-phosphate <=> D-Fructose 6-phosphate. Reaction R13199 (EYB26_004763), as in step 9 of reaction sequence 3.
(3) D-Fructose 6-phosphate <=> D-Fructose 1,6-bisphosphate. ATP + D-Fructose 6-phosphate <=> ADP + D-Fructose 1,6-bisphosphate (R00756, EC 2.7.1.11). Catalysed by 6-phosphofructokinase 1: EYB26_009250.
(4) D-Fructose 1,6-bisphosphate <=> Glycerone phosphate + D-Glyceraldehyde 3-phosphate (R01068, EC 4.1.2.13). Catalysed by fructose-bisphosphate aldolase, class II: EYB26_000570.
(5) Glycerone phosphate <=> D-Glyceraldehyde 3-phosphate. D-Glyceraldehyde 3-phosphate <=> Glycerone phosphate (R01015, EC 5.3.1.1). Catalysed by triosephosphate isomerase (TIM): EYB26_001873, EYB26_003549.
(6) D-Glyceraldehyde 3-phosphate <=> 3-Phospho-D-glyceroyl phosphate. D-Glyceraldehyde 3-phosphate + Orthophosphate + NAD+ <=> 3-Phospho-D-glyceroyl phosphate + NADH + H+ (R01061, EC 1.2.1.12). Catalysed by glyceraldehyde 3-phosphate dehydrogenase (phosphorylating): EYB26_005170.
(7) 3-Phospho-D-glyceroyl phosphate <=> 3-Phospho-D-glycerate. ATP + 3-Phospho-D-glycerate <=> ADP + 3-Phospho-D-glyceroyl phosphate (R01512, EC 2.7.2.3). Catalysed by phosphoglycerate kinase: EYB26_003128.
(8) 3-Phospho-D-glycerate <=> 2-Phospho-D-glycerate. 2-Phospho-D-glycerate <=> 3-Phospho-D-glycerate (R01518, EC 5.4.2.12). Catalysed by 2,3-bisphosphoglycerate-independent phosphoglycerate mutase: EYB26_003269.
(9) 2-Phospho-D-glycerate <=> Phosphoenolpyruvate. 2-Phospho-D-glycerate <=> Phosphoenolpyruvate + H2O (R00658, EC 4.2.1.11). Catalysed by enolase 1/2/3: EYB26_007165.
(10) Phosphoenolpyruvate <=> Pyruvate. ATP + Pyruvate <=> ADP + Phosphoenolpyruvate (R00200, EC 2.7.1.40). Catalysed by pyruvate kinase: EYB26_007920.

Reaction sequence 8:
(1) L-Leucine <=> 4-Methyl-2-oxopentanoate. L-Leucine + 2-Oxoglutarate <=> 4-Methyl-2-oxopentanoate + L-Glutamate (R01090, EC 2.6.1.42). Catalysed by branched-chain amino acid aminotransferase: EYB26_001202, EYB26_004070, EYB26_005028, EYB26_009381.
(2) 4-Methyl-2-oxopentanoate + Enzyme N6-(lipoyl)lysine => [Dihydrolipoyllysine-residue (2-methylpropanoyl)transferase] S-(3-methylbutanoyl)dihydrolipoyllysine. 4-Methyl-2-oxopentanoate + Thiamin diphosphate <=> 3-Methyl-1-hydroxybutyl-ThPP + CO2 (R07601, EC 1.2.4.4). Catalysed by 2-oxoisovalerate dehydrogenase E1 component subunit alpha: EYB26_002634; 2-oxoisovalerate dehydrogenase E1 component subunit beta: EYB26_001646. Then: 3-Methyl-1-hydroxybutyl-ThPP + Enzyme N6-(lipoyl)lysine <=> [Dihydrolipoyllysine-residue (2-methylpropanoyl)transferase] S-(3-methylbutanoyl)dihydrolipoyllysine + Thiamin diphosphate (R07602, EC 1.2.4.4). Catalysed by 2-oxoisovalerate dehydrogenase E1 component subunit alpha: EYB26_002634; 2-oxoisovalerate dehydrogenase E1 component subunit beta: EYB26_001646.
(3) [Dihydrolipoyllysine-residue (2-methylpropanoyl)transferase] S-(3-methylbutanoyl)dihydrolipoyllysine <=> 3-Methylbutanoyl-CoA + Enzyme N6-(dihydrolipoyl)lysine. 3-Methylbutanoyl-CoA + Enzyme N6-(dihydrolipoyl)lysine <=> CoA + [Dihydrolipoyllysine-residue (2-methylpropanoyl)transferase] S-(3-methylbutanoyl)dihydrolipoyllysine (R04097, EC 2.3.1.168). Catalysed by 2-oxoisovalerate dehydrogenase E2 component (dihydrolipoyl transacylase): EYB26_005421.
(4) Enzyme N6-(dihydrolipoyl)lysine <=> Enzyme N6-(lipoyl)lysine. Reaction R07618 (EYB26_004808), as in step 6 of reaction sequence 2.
(5) From the product of step 3: 3-Methylbutanoyl-CoA <=> 3-Methylcrotonyl-CoA. 3-Methylbutanoyl-CoA + FAD <=> 3-Methylcrotonyl-CoA + FADH2 (R04095, EC 1.3.8.4, 1.3.8.7). Catalysed by acyl-CoA dehydrogenase: EYB26_004491, EYB26_005889; isovaleryl-CoA dehydrogenase: EYB26_003917.
(6) 3-Methylcrotonyl-CoA <=> 3-Methylglutaconyl-CoA. ATP + 3-Methylcrotonyl-CoA + HCO3- <=> ADP + Orthophosphate + 3-Methylglutaconyl-CoA (R04138, EC 6.4.1.4). Catalysed by 3-methylcrotonyl-CoA carboxylase alpha subunit: EYB26_003923; 3-methylcrotonyl-CoA carboxylase beta subunit: EYB26_003916.
(7) 3-Methylglutaconyl-CoA <=> (S)-3-Hydroxy-3-methylglutaryl-CoA. (S)-3-Hydroxy-3-methylglutaryl-CoA <=> 3-Methylglutaconyl-CoA + H2O (R02085, EC 4.2.1.18). Catalysed by methylglutaconyl-CoA hydratase: EYB26_000387.
(8) (S)-3-Hydroxy-3-methylglutaryl-CoA <=> Acetoacetate. (S)-3-Hydroxy-3-methylglutaryl-CoA <=> Acetyl-CoA + Acetoacetate (R01360, EC 4.1.3.4). Catalysed by hydroxymethylglutaryl-CoA lyase: EYB26_007296, EYB26_009054.

Reaction sequence 9:
(1) L-Aspartate <=> 4-Phospho-L-aspartate. ATP + L-Aspartate <=> ADP + 4-Phospho-L-aspartate (R00480, EC 2.7.2.4). Catalysed by aspartate kinase: EYB26_004684.
(2) 4-Phospho-L-aspartate <=> L-Aspartate 4-semialdehyde. L-Aspartate 4-semialdehyde + Orthophosphate + NADP+ <=> 4-Phospho-L-aspartate + NADPH + H+ (R02291, EC 1.2.1.11). Catalysed by aspartate-semialdehyde dehydrogenase: EYB26_008892.
(3) L-Aspartate 4-semialdehyde <=> L-Homoserine. L-Homoserine + NAD+ <=> L-Aspartate 4-semialdehyde + NADH + H+ (R01773, EC 1.1.1.3). Catalysed by homoserine dehydrogenase: EYB26_000612. Alternatively: L-Homoserine + NADP+ <=> L-Aspartate 4-semialdehyde + NADPH + H+ (R01775, EC 1.1.1.3). Catalysed by homoserine dehydrogenase: EYB26_000612.

This pathway is Metabolic pathways - Talaromyces marneffei.
KEGG pathway tmf01100
Class: Pathway map
